Nucleotide Metabolism in an organism or community that the file does not name
Subsystem of SRR9205896.asm1 (Gibbons-Lab/2021_microbiome_course_data), a genome-scale metabolic model of an organism or community that the file does not name. It holds 47 reactions and 19 genes.
The model file names no subsystems; reactions are grouped by the subsystem or pathway that their identifiers have in BiGG, VMH, KEGG or MetaCyc, so a group may be only a fragment of its pathway.

- AMP + Inorganic triphosphate ⇌ ADP + Diphosphate in the cytosol. Adenylate kinase (Inorganic triphosphate) (EC 2.7.4.3), encoded by k141_129_74. MetaNetX MNXR95451.
- AMP + Inorganic triphosphate ⇌ ADP + Diphosphate in the cytosol. Adenylate kinase (Inorganic triphosphate), encoded by k141_129_74.
- 5-amino-1-(5-phospho-D-ribosyl)imidazole + ATP + Bicarbonate → 5-amino-1-(5-phospho-D-ribosyl)imidazole-4-carboxylate + ADP + H+ + Phosphate in the cytosol. NCAIR synthetase and NCAIR mutase, encoded by k141_35_3.
- L-Aspartate + Carbamoyl phosphate → N-Carbamoyl-L-aspartate + H+ + Phosphate in the cytosol. Aspartate carbamoyltransferase, encoded by k141_70_66.
- ATP + Pyridoxamine → ADP + Pyridoxamine 5'-phosphate + H+ in the cytosol. ATP pyridoxal 5'-phosphotransferase, encoded by k141_148_241.
- Cytidine + DTTP ⇌ CMP + DTDP + H+ in the cytosol. DTTP cytidine 5'-phosphotransferase, encoded by k141_110_80.
- CMP + H2O + H+ → Ammonium + UMP in the cytosol. CMP deaminase (EC 3.5.4.12), encoded by k141_139_77 or k141_34_38. MetaNetX MNXR96803.
- ATP + Ammonium + UTP → ADP + CTP + 2 H+ + Phosphate in the cytosol. CTP synthase  NH3 (EC 6.3.4.2), encoded by k141_47_66. Rhea 16597, 16598; KEGG R00571; MetaNetX MNXR96944.
- ATP + Cytidine → ADP + CMP + H+ in the cytosol. Cytidine kinase (ATP), encoded by k141_110_80.
- Cytidine + GTP → CMP + GDP + H+ in the cytosol. Cytidine kinase (GTP), encoded by k141_110_80.
- Cytidine + DGTP ⇌ CMP + DGDP + H+ in the cytosol. Cytidylate kinase (dCMP,dGTP), encoded by k141_110_80.
- Cytidine + DATP → CMP + DADP + H+ in the cytosol. DATP cytidine 5'-phosphotransferase, encoded by k141_110_80.
- DATP + Uridine → DADP + UMP + H+ in the cytosol. DATP uridine 5'-phosphotransferase, encoded by k141_110_80.
- Cytidine + DCTP → CMP + DCDP + H+ in the cytosol. DCTP cytidine 5'-phosphotransferase, encoded by k141_110_80.
- DGTP + Uridine → DGDP + UMP + H+ in the cytosol. DGTP uridine 5'-phosphotransferase, encoded by k141_110_80.
- (S)-Dihydroorotate + NAD+ → H+ + NADH + Orotate in the cytosol. Dihydoorotic acid dehydrogenase NAD, encoded by k141_93_11 or (k141_93_107 and k141_93_108).
- ATP + Deoxyribose → 2-Deoxy-D-ribose 5-phosphate + ADP + H+ in the cytosol. Deoxyribokinase, encoded by k141_131_44.
- DTTP + Uridine → DTDP + UMP + H+ in the cytosol. DTTP uridine 5'-phosphotransferase, encoded by k141_110_80.
- Cytidine + DUTP → CMP + DUDP + H+ in the cytosol. DUTP cytidine 5'-phosphotransferase, encoded by k141_110_80.
- DUTP + Uridine → DUDP + UMP + H+ in the cytosol. DUTP uridine 5'-phosphotransferase, encoded by k141_110_80.
- ATP + L-Glutamate + TRNA (Glu) → AMP + L-Glutamyl-tRNA(Glu) + Diphosphate in the cytosol. Glutamyl-tRNA synthetase, encoded by k141_137_15.
- 5-Methylcytosine + H2O + H+ → Ammonium + Thymine in the cytosol. 5-Methylcytosine aminohydrolase (EC 3.5.4.1), encoded by k141_91_124. Rhea 30759, 30760; KEGG R01411; MetaNetX MNXR101425.
- DITP(4-) + H2O → DIMP C10H12N4O7P + Diphosphate + H+ in the cytosol. Nucleoside triphosphate pyrophosphorylase (ditp), encoded by k141_71_50.
- H2O + XTP → Diphosphate + Xanthosine 5'-phosphate + H+ in the cytosol. Nucleoside triphosphate pyrophosphorylase (xtp), encoded by k141_71_50.
- DGTP + H2O → DGMP + Diphosphate + H+ in the cytosol. Nucleoside triphosphate pyrophosphorylase (dgtp), encoded by k141_71_50.
- GTP + H2O → GMP + Diphosphate + H+ in the cytosol. Nucleoside triphosphate pyrophosphorylase (gtp), encoded by k141_71_50.
- H2O + UTP → Diphosphate + UMP + H+ in the cytosol. Nucleoside triphosphate pyrophosphorylase (utp), encoded by k141_71_50.
- H2O + ITP → IMP + Diphosphate + H+ in the cytosol. Nucleoside triphosphate pyrophosphorylase (itp), encoded by k141_71_50.
- Adenosine + Phosphate ⇌ Adenine + Alpha-D-Ribose 1-phosphate in the cytosol. Purine-nucleoside phosphorylase (Adenosine), encoded by k141_92_170.
- Deoxyadenosine + Phosphate ⇌ 2-Deoxy-D-ribose 1-phosphate + Adenine in the cytosol. Purine-nucleoside phosphorylase (Deoxyadenosine), encoded by k141_92_170.
- Deoxyuridine + Phosphate ⇌ 2-Deoxy-D-ribose 1-phosphate + Uracil in the cytosol. Deoxyuridine phosphorylase, encoded by k141_92_170.
- Deoxyguanosine + Phosphate ⇌ 2-Deoxy-D-ribose 1-phosphate + Guanine in the cytosol. Purine-nucleoside phosphorylase (Deoxyguanosine), encoded by k141_92_170.
- Deoxyinosine + Phosphate ⇌ 2-Deoxy-D-ribose 1-phosphate + Hypoxanthine in the cytosol. Purine-nucleoside phosphorylase (Deoxyinosine), encoded by k141_92_170.
- Inosine + Phosphate ⇌ Hypoxanthine + Alpha-D-Ribose 1-phosphate in the cytosol. Purine-nucleoside phosphorylase (Inosine), encoded by k141_92_170.
- Phosphate + Xanthosine ⇌ Alpha-D-Ribose 1-phosphate + Xanthine in the cytosol. Purine-nucleoside phosphorylase (Xanthosine), encoded by k141_92_170.
- Cytidine + Phosphate ⇌ Cytosine + Alpha-D-Ribose 1-phosphate in the cytosol. Pyrimidine-nucleoside phosphorylase (cytosine), no gene assigned.
- Guanosine + Phosphate → Guanine + Alpha-D-Ribose 1-phosphate in the cytosol. Purine-nucleoside phosphorylase (Guanosine), encoded by k141_92_170.
- ATP + Thymidine → ADP + DTMP + H+ in the cytosol. Thymidine kinase (ATP:thymidine), encoded by k141_91_85.
- Cytidine + UTP → CMP + UDP + H+ in the cytosol. UTP cytidine 5'-phosphotransferase, encoded by k141_110_80.
- DCTP + Uridine → DCDP + UMP + H+ in the cytosol. DCTP uridine 5'-phosphotransferase, encoded by k141_110_80.
- Uridine + UTP → UDP + UMP + H+ in the cytosol. UTP uridine 5'-phosphotransferase, encoded by k141_110_80.
- ATP + Uridine → ADP + UMP + H+ in the cytosol. Uridine kinase (ATP:Uridine), encoded by k141_110_80.
- GTP + Uridine → GDP + UMP + H+ in the cytosol. Uridine kinase (GTP:Uridine), encoded by k141_110_80.
- ITP + Uridine → IDP + UMP + H+ in the cytosol. Uridine kinase (ITP:Uridine), encoded by k141_110_80.
- Cytidine + ITP → CMP + IDP + H+ in the cytosol. ITP cytidine 5'-phosphotransferase, encoded by k141_144_226.
- ATP + Deoxyuridine → ADP + DUMP + H+ in the cytosol. Deoxyuridine kinase (ATP:Deoxyuridine), encoded by k141_91_85.
- DUMP + H2O → Deoxyuridine + Phosphate in the cytosol. 5'-nucleotidase (dUMP), encoded by k141_107_13 or k141_91_85.